One subsystem of Zymomonas mobilis subsp. mobilis ZM4 (ModelSEED/ProjectNotebooks), a genome-scale metabolic model of Zymomonas mobilis subsp. mobilis ZM4 = ATCC 31821: 19 reactions and 21 genes.
The model file names no subsystems; reactions are grouped by the subsystem or pathway that their identifiers have in BiGG, VMH, KEGG or MetaCyc, so a group may be only a fragment of its pathway.

1. L-Aspartate:2-oxoglutarate aminotransferase, EC 2.6.1.57, 2.6.1.78
   Oxaloacetate + Pretyrosine ⇌ L-Aspartate + Prephenate  (cytosol)
   Genes: peg_498 or peg_1058 or peg_1056 or peg_917

2. Prephenate hydro-lyase (decarboxylating), EC 4.2.1.51, 4.2.1.91
   H+ + Prephenate → Phenylpyruvate + H2O + CO2  (cytosol)
   Genes: peg_1573

3. Prephenate:NAD+ oxidoreductase(decarboxylating), EC 1.3.1.12
   NAD + Prephenate → NADH + p-hydroxyphenylpyruvate + CO2  (cytosol)
   Genes: peg_916

4. Prephenate:NADP+ oxidoreductase(decarboxylating), EC 1.3.1.13
   NADP + Prephenate → NADPH + p-hydroxyphenylpyruvate + CO2  (cytosol)
   Genes: peg_916

5. Shikimate:NADP+ 5-oxidoreductase, EC 1.1.1.25, 1.1.1.282
   Shikimate + NADP ⇌ H+ + NADPH + 3-Dehydroshikimate  (cytosol)
   Genes: peg_537

6. ATP:shikimate 3-phosphotransferase, EC 2.7.1.71
   Shikimate + ATP ⇌ 3-phosphoshikimate + ADP  (cytosol)
   Genes: peg_1090

7. Phosphoenolpyruvate:3-phosphoshikimate, EC 2.5.1.19
   3-phosphoshikimate + Phosphoenolpyruvate ⇌ H+ + Phosphate + 5-O--1-Carboxyvinyl-3-phosphoshikimate  (cytosol)
   Genes: peg_1876

8. 5-O-(1-Carboxyvinyl)-3-phosphoshikimate phosphate-lyase, EC 4.2.3.5
   5-O--1-Carboxyvinyl-3-phosphoshikimate → H+ + Chorismate + Phosphate  (cytosol)
   Genes: peg_1588

9. Chorismate pyruvate-lyase (amino-accepting), EC 4.1.3.27
   Chorismate + NH3 → H+ + Anthranilate + Pyruvate + H2O  (cytosol)
   Genes: peg_697 and peg_964

10. N-(5-Phospho-D-ribosyl)anthranilate:pyrophosphate, EC 2.4.2.18
   Anthranilate + PRPP → PPi + N-5-phosphoribosyl-anthranilate  (cytosol)
   Genes: peg_696

11. N-(5-Phospho-beta-D-ribosyl)anthranilate ketol-isomerase, EC 5.3.1.24
   N-5-phosphoribosyl-anthranilate ⇌ 1-(2-carboxyphenylamino)-1-deoxyribulose 5-phosphate  (cytosol)
   Genes: peg_1082

12. 1-(2-Carboxyphenylamino)-1-deoxy-D-ribulose-5-phosphate, EC 4.1.1.48
   H+ + 1-(2-carboxyphenylamino)-1-deoxyribulose 5-phosphate → Indoleglycerol phosphate + H2O + CO2  (cytosol)
   Genes: peg_1041

13. (1S,2R)-1-C-(indol-3-yl)glycerol 3-phosphate, EC 4.1.2.8, 4.2.1.20
   Indoleglycerol phosphate ⇌ Glyceraldehyde3-phosphate + indol  (cytosol)
   Genes: peg_1080 and peg_1081

14. L-Serine hydro-lyase (adding indoleglycerol-phosphate), EC 4.2.1.122, 4.2.1.20
   L-Serine + indol ⇌ L-Tryptophan + H2O  (cytosol)
   Genes: peg_1080 and peg_1081

15. Chorismate pyruvate-lyase (amino-accepting), EC 4.1.3.27
   Chorismate + L-Glutamine → H+ + Anthranilate + L-Glutamate + Pyruvate  (cytosol)
   Genes: peg_697 and peg_964

16. Chorismate pyruvatemutase, EC 5.4.99.5
   Chorismate → Prephenate  (cytosol)
   Genes: peg_1059

17. Phosphoenolpyruvate:D-erythrose-4-phosphate, EC 2.5.1.54, 4.1.2.15
   D-Erythrose4-phosphate + H2O + Phosphoenolpyruvate → H+ + Phosphate + DAHP  (cytosol)
   Genes: peg_683 or peg_1059

18. 2-Dehydro-3-deoxy-D-arabino-heptonate 7-phosphate phosphate-lyase, EC 4.2.3.4
   DAHP → H+ + Phosphate + 5-Dehydroquinate  (cytosol)
   Genes: peg_1089

19. 3-Dehydroquinate hydro-lyase, EC 4.2.1.10
   5-Dehydroquinate → 3-Dehydroshikimate + H2O  (cytosol)
   Genes: peg_1233

Genes: peg_697, peg_964, peg_696, peg_1041, peg_1082, peg_1573, peg_916, peg_1059, peg_1588, peg_1080, peg_1081, peg_498, peg_1058, peg_1056, peg_917, peg_537, peg_1090, peg_1233, peg_1089, peg_1876, peg_683

Subsystem: Phenylalanine, tyrosine and tryptophan biosynthesis